One subsystem of 939 (emmaatlls/git_repository_emma), a genome-scale metabolic model of an organism or community that the file does not name: 3 reactions and 4 genes.
The model file names no subsystems; reactions are grouped by the subsystem or pathway that their identifiers have in BiGG, VMH, KEGG or MetaCyc, so a group may be only a fragment of its pathway.

reaction | equation | compartment | EC | gene rule | PMID
Pyruvate carboxylase | ATP + Bicarbonate + Pyruvate -> ADP + H+ + Oxaloacetate + Phosphate | cytosol | 6.4.1.1 | GFFONJ_01420 | -
Pyruvate dehydrogenase (dihydrolipoamide dehydrogenase) reversible | Dihydrolipoamide + Nicotinamide adenine dinucleotide -> H+ + Lipoamide + Nicotinamide adenine dinucleotide - reduced | cytosol | 1.8.1.4 | GFFONJ_02629 or GFFONJ_03435 | -
Oxoglutarate dehydrogenase (lipoamide) | 2-Oxoglutarate + H+ + Lipoamide <-> CO2 + S Succinyldihydrolipoamide | cytosol | 1.2.4.2 | GFFONJ_02623 | -

Subsystem: TCA cycle